One subsystem of Path2Models BMID000000141285, a genome-scale metabolic model of Escherichia coli O9:H4 (strain HS): 34 reactions and 48 genes.
The model assigns no subsystems; reactions are grouped by the KEGG pathway of their KEGG reaction, so a group may be only a fragment of its pathway. Arrows are two-way because the pipeline did not curate directions.

1. alpha-D-Glucose 1-phosphate 1,6-phosphomutase, EC 5.4.2.10, 5.4.2.2, 5.4.2.5, 5.4.2.6, 5.4.2.8
   alpha-D-glucose 6-phosphate(2-) <-> alpha-D-glucose 1-phosphate(2-)  (intracellular)
   Genes: EcHS_A0735 or MetaCyc_GHHI_731_MONOMER

2. UTP:alpha-D-glucose-1-phosphate uridylyltransferase, EC 2.7.7.9
   H(+) + diphosphate(3-) + UDP-D-glucose(2-) <-> H(+) + UTP (3-) + alpha-D-glucose 1-phosphate(2-)  (intracellular)
   Genes: EcHS_A1344 or EcHS_A2202 or MetaCyc_GHHI_2187_MONOMER or MetaCyc_GHHI_1336_MONOMER

3. UDP-glucose:alpha-D-galactose-1-phosphate uridylyltransferase, EC 2.7.7.12
   alpha-D-galactose 1-phosphate(2-) + UDP-D-glucose(2-) <-> alpha-D-glucose 1-phosphate(2-) + UDP-alpha-D-galactose  (intracellular)
   Genes: EcHS_A0812 or MetaCyc_GHHI_807_MONOMER

4. UDP-glucose 4-epimerase, EC 5.1.3.2
   UDP-D-glucose(2-) <-> UDP-alpha-D-galactose  (intracellular)
   Genes: EcHS_A0813 or MetaCyc_GHHI_808_MONOMER

5. UTP:alpha-D-galactose-1-phosphate uridylyltransferase, EC 2.7.7.10
   H(+) + diphosphate(3-) + UDP-alpha-D-galactose <-> H(+) + UTP (3-) + alpha-D-galactose 1-phosphate(2-)  (intracellular)
   Genes: EcHS_A0812 or MetaCyc_GHHI_807_MONOMER

6. ATP:D-galactose 1-phosphotransferase, EC 2.7.1.6
   H(+) + alpha-D-galactose 1-phosphate(2-) + ADP <-> ATP + D-galactopyranose  (intracellular)
   Genes: EcHS_A0811

7. R03634, EC 3.2.1.22
   raffinose + D-galactopyranose <-> stachyose + H2O  (intracellular)
   Genes: EcHS_A4360

8. R05549, EC 3.2.1.22
   melibiose + D-galactopyranose <-> manninotriose + H2O  (intracellular)
   Genes: EcHS_A4360

9. Raffinose galactohydrolase, EC 3.2.1.22
   H2O + raffinose <-> sucrose + D-galactopyranose  (intracellular)
   Genes: EcHS_A4360

10. Galactosylglycerol galactohydrolase, EC 3.2.1.22
   H2O + 3-beta-D-galactosyl-sn-glycerol <-> alditol + D-galactopyranose  (intracellular)
   Genes: EcHS_A4360

11. Epimelibiose galactohydrolase, EC 3.2.1.22
   H2O + Epimelibiose <-> D-mannopyranose + D-galactopyranose  (intracellular)
   Genes: EcHS_A4360

12. Melibiitol galactohydrolase, EC 3.2.1.22
   H2O + 1-O-β-D-glucopyranosyl-D-mannitol <-> D-glucitol + D-galactopyranose  (intracellular)
   Genes: EcHS_A4360

13. 3-O-alpha-D-Galactosyl-1D-myo-inositol galactohydrolase, EC 3.2.1.22
   H2O + alpha-D-galactosyl-(1->3)-1D-myo-inositol <-> myo-inositol + D-galactopyranose  (intracellular)
   Genes: EcHS_A4360

14. Lactose galactohydrolase, EC 3.2.1.108, 3.2.1.23
   H2O + lactose <-> D-galactopyranose + alpha-D-glucose  (intracellular)
   Genes: EcHS_A0408 or EcHS_A3258 or EcHS_A3259

15. ATP:alpha-D-glucose 6-phosphotransferase, EC 2.7.1.1, 2.7.1.2
   H(+) + alpha-D-glucose 6-phosphate(2-) + ADP <-> ATP + alpha-D-glucose  (intracellular)
   Genes: EcHS_A2525

16. alpha-D-Glucose 6-phosphate phosphohydrolase, EC 3.1.3.9
   H2O + alpha-D-glucose 6-phosphate(2-) <-> phosphate + alpha-D-glucose  (intracellular)
   Genes: EcHS_A2525

17. Galactan galactohydrolase, EC 3.2.1.23
   H2O + galactan <-> galactan + D-galactopyranose  (intracellular)
   Genes: EcHS_A0408

18. melibiose galactohydrolase, EC 3.2.1.20, 3.2.1.22
   melibiose + H2O <-> D-glucopyranose + D-galactopyranose  (intracellular)
   Genes: EcHS_A4360

19. sucrose glucohydrolase, EC 3.2.1.10, 3.2.1.20, 3.2.1.26, 3.2.1.48
   sucrose + H2O <-> beta-D-fructofuranose + D-glucopyranose  (intracellular)
   Genes: EcHS_A0473

20. UTP:D-Tagatose 6-phosphate 1-phosphotransferase, EC 2.7.1.11
   2 H(+) + D-tagatose 1,6-bisphosphate + UDP <-> UTP (3-) + D-tagatofuranose 6-phosphate(2-)  (intracellular)
   Genes: EcHS_A1804 or EcHS_A4146

21. Galactitol-1-phosphate:NAD oxidoreductase, EC 1.1.1.-, 1.1.1.251
   H(+) + NADH(2-) + D-tagatofuranose 6-phosphate(2-) <-> galactitol 1-phosphate + NAD(+)  (intracellular)
   Genes: EcHS_A2227

22. Protein-N(pai)-phosphohistidine:sugar N(pai)-phosphotransferase, EC 2.7.1.69
   2 H(+) + galactitol 1-phosphate + Protein histidine <-> galactitol + Protein N(pi)-phospho-L-histidine  (intracellular)
   Genes: EcHS_A2228 or EcHS_A2229 or EcHS_A2230

23. Protein-N(pai)-phosphohistidine:N-Acetyl-D-galactosamine N(pai)-phosphotransferase, EC 2.7.1.69
   2 H(+) + Protein histidine + N-acetyl-D-galactosamine 6-phosphate <-> N-acetyl-D-galactosamine + Protein N(pi)-phospho-L-histidine  (intracellular)
   Genes: EcHS_A3323 or EcHS_A3324 or EcHS_A3325 or EcHS_A3326

24. Protein-N(pai)-phosphohistidine:D-Galactosamine N(pai)-phosphotransferase, EC 2.7.1.69
   2 H(+) + D-galactosamine 6-phosphate + Protein histidine <-> Protein N(pi)-phospho-L-histidine + D-Chondrosamine  (intracellular)
   Genes: EcHS_A3326 or EcHS_A3330 or EcHS_A3331 or EcHS_A3332

25. ATP:D-tagatose-6-phosphate 1-phosphotransferase, EC 2.7.1.11, 2.7.1.144, 2.7.1.145, 2.7.1.56
   H(+) + D-tagatose 1,6-bisphosphate + ADP <-> ATP + D-tagatofuranose 6-phosphate(2-)  (intracellular)
   Genes: EcHS_A1804 or EcHS_A4146 or MetaCyc_GHHI_2218_MONOMER

26. CTP:D-Tagatose 6-phosphate 1-phosphotransferase, EC 2.7.1.11
   2 H(+) + D-tagatose 1,6-bisphosphate + CDP <-> CTP(3-) + D-tagatofuranose 6-phosphate(2-)  (intracellular)
   Genes: EcHS_A1804 or EcHS_A4146

27. ITP:D-Tagatose 6-phosphate 1-phosphotransferase, EC 2.7.1.11
   2 H(+) + D-tagatose 1,6-bisphosphate + IDP <-> ITP(3-) + D-tagatofuranose 6-phosphate(2-)  (intracellular)
   Genes: EcHS_A1804 or EcHS_A4146

28. R08365, EC 3.5.99.-, 5.3.1.-
   H(+) + H2O + D-galactosamine 6-phosphate <-> H(+) + NH4(+) + D-tagatofuranose 6-phosphate(2-)  (intracellular)
   Genes: EcHS_A3333

29. UDP-D-galactopyranose furanomutase, EC 5.4.99.9
   UDP-alpha-D-galactose <-> UDP-alpha-D-galactofuranose  (intracellular)

30. D-tagatose 1,6-bisphosphate D-glyceraldehyde-3-phosphate-lyase (glycerone-phosphate-forming), EC 4.1.2.40
   D-tagatose 1,6-bisphosphate <-> D-glyceraldehyde 3-phosphate + glycerone phosphate  (intracellular)
   Genes: EcHS_A2231 or EcHS_A2232 or EcHS_A3322 or EcHS_A3329 or MetaCyc_GHHI_2219_MONOMER or MetaCyc_GHHI_3316_MONOMER or MetaCyc_GHHI_3323_MONOMER

31. 2-dehydro-3-deoxy-D-galactonate-6-phosphate D-glyceraldehyde-3-phosphate-lyase (pyruvate-forming), EC 4.1.2.21
   pyruvate + D-glyceraldehyde 3-phosphate <-> 6-phosphonato-2-dehydro-3-deoxy-D-galactate(3-)  (intracellular)
   Genes: EcHS_A3905 or MetaCyc_GHHI_3898_MONOMER

32. ATP:2-dehydro-3-deoxy-galactonokinase, EC 2.7.1.58
   H(+) + ADP + 6-phosphonato-2-dehydro-3-deoxy-D-galactate(3-) <-> 2-dehydro-3-deoxy-D-galactonate + ATP  (intracellular)
   Genes: EcHS_A3906 or MetaCyc_GHHI_3899_MONOMER

33. D-Galactonate hydro-lyase, EC 4.2.1.6
   D-galactonate <-> 2-dehydro-3-deoxy-D-galactonate + H2O  (intracellular)
   Genes: EcHS_A3904 or MetaCyc_GHHI_3897_MONOMER

34. N-acetyl-D-galactosamine 6-phosphate amidohydrolase, EC 3.5.1.25
   H2O + N-acetyl-D-galactosamine 6-phosphate <-> acetate + D-galactosamine 6-phosphate  (intracellular)
   Genes: EcHS_A3327 or MetaCyc_GHHI_718_MONOMER or MetaCyc_GHHI_3321_MONOMER

Genes: EcHS_A0735, MetaCyc_GHHI_731_MONOMER, EcHS_A2525, EcHS_A1344, EcHS_A2202, MetaCyc_GHHI_2187_MONOMER, MetaCyc_GHHI_1336_MONOMER, EcHS_A2227, EcHS_A2228, EcHS_A2229, EcHS_A2230, EcHS_A4360, EcHS_A1804, EcHS_A4146, MetaCyc_GHHI_2218_MONOMER, EcHS_A2231, EcHS_A2232, EcHS_A3322, EcHS_A3329, MetaCyc_GHHI_2219_MONOMER, MetaCyc_GHHI_3316_MONOMER, MetaCyc_GHHI_3323_MONOMER, EcHS_A3905, MetaCyc_GHHI_3898_MONOMER, EcHS_A0473, EcHS_A0408, EcHS_A3258, EcHS_A3259, EcHS_A0813, MetaCyc_GHHI_808_MONOMER, EcHS_A0812, MetaCyc_GHHI_807_MONOMER, EcHS_A0811, EcHS_A3906, MetaCyc_GHHI_3899_MONOMER, EcHS_A3904, MetaCyc_GHHI_3897_MONOMER, EcHS_A3323, EcHS_A3324, EcHS_A3325, EcHS_A3326, EcHS_A3327, MetaCyc_GHHI_718_MONOMER, MetaCyc_GHHI_3321_MONOMER, EcHS_A3333, EcHS_A3330, EcHS_A3331, EcHS_A3332

Subsystem: Galactose metabolism